Pathway: Carbon metabolism - Mesomycoplasma hyopneumoniae 7448
KEGG pathway mhp01200
Organism: Mesomycoplasma hyopneumoniae 7448 (Prokaryotes > Bacteria > Mycoplasmatota > Mesomycoplasma)
Projected from a reference pathway through KEGG orthologs, so not all of it need apply to this organism.
Only part of this genome's gene assignments is listed here.
Class: Pathway map

Carbon metabolism is the most basic aspect of life. This map presents an overall view of central carbon metabolism, where the number of carbons is shown for each compound denoted by a circle, excluding a cofactor (CoA, CoM, THF, or THMPT) that is replaced by an asterisk. The map contains carbon utilization pathways of glycolysis (map00010), pentose phosphate pathway (map00030), and citrate cycle (map00020), and six known carbon fixation pathways (map00710 and map00720) as well as some pathways of methane metabolism (map00680). The six carbon fixation pathways are: (1) reductive pentose phosphate cycle (Calvin cycle) in plants and cyanobacteria that perform oxygenic photosynthesis, (2) reductive citrate cycle in photosynthetic green sulfur bacteria and some chemolithoautotrophs, (3) 3-hydroxypropionate bi-cycle in photosynthetic green nonsulfur bacteria, two variants of 4-hydroxybutyrate pathways in Crenarchaeota called (4) hydroxypropionate-hydroxybutyrate cycle and (5) dicarboxylate-hydroxybutyrate cycle, and (6) reductive acetyl-CoA pathway in methanogenic bacteria.

Glycolysis (Embden-Meyerhof pathway), glucose => pyruvate (module M00001, complete in this genome)
1) alpha-D-Glucose => alpha-D-Glucose 6-phosphate. ATP + alpha-D-Glucose <=> ADP + alpha-D-Glucose 6-phosphate (R01786, EC 2.7.1.2). Catalysed by glucokinase: glck (MHP7448_0517).
2) alpha-D-Glucose 6-phosphate <=> D-Fructose 6-phosphate (R13199, EC 5.3.1.9). Catalysed by glucose-6-phosphate isomerase: pgiB (MHP7448_0531).
3) D-Fructose 6-phosphate => D-Fructose 1,6-bisphosphate. ATP + D-Fructose 6-phosphate <=> ADP + D-Fructose 1,6-bisphosphate (R00756, EC 2.7.1.11). Catalysed by 6-phosphofructokinase 1: pfkA (MHP7448_0111).
4) D-Fructose 1,6-bisphosphate <=> Glycerone phosphate + D-Glyceraldehyde 3-phosphate (R01068, EC 4.1.2.13). Catalysed by fructose-bisphosphate aldolase, class II: fba (MHP7448_0014), fba-1 (MHP7448_0573).
5) Glycerone phosphate <=> D-Glyceraldehyde 3-phosphate. D-Glyceraldehyde 3-phosphate <=> Glycerone phosphate (R01015, EC 5.3.1.1). Catalysed by triosephosphate isomerase (TIM): tpiA (MHP7448_0102).
6) D-Glyceraldehyde 3-phosphate <=> 3-Phospho-D-glyceroyl phosphate. D-Glyceraldehyde 3-phosphate + Orthophosphate + NAD+ <=> 3-Phospho-D-glyceroyl phosphate + NADH + H+ (R01061, EC 1.2.1.12). Catalysed by glyceraldehyde 3-phosphate dehydrogenase (phosphorylating): gap (MHP7448_0035).
7) 3-Phospho-D-glyceroyl phosphate <=> 3-Phospho-D-glycerate. ATP + 3-Phospho-D-glycerate <=> ADP + 3-Phospho-D-glyceroyl phosphate (R01512, EC 2.7.2.3). Catalysed by phosphoglycerate kinase: pgk (MHP7448_0490).
8) 3-Phospho-D-glycerate <=> 2-Phospho-D-glycerate. 2-Phospho-D-glycerate <=> 3-Phospho-D-glycerate (R01518, EC 5.4.2.12). Catalysed by 2,3-bisphosphoglycerate-independent phosphoglycerate mutase: pgm (MHP7448_0595).
9) 2-Phospho-D-glycerate <=> Phosphoenolpyruvate. 2-Phospho-D-glycerate <=> Phosphoenolpyruvate + H2O (R00658, EC 4.2.1.11). Catalysed by enolase 1/2/3: eno (MHP7448_0250).
10) Phosphoenolpyruvate => Pyruvate. ATP + Pyruvate <=> ADP + Phosphoenolpyruvate (R00200, EC 2.7.1.40). Catalysed by pyruvate kinase: pyk (MHP7448_0126).

Phosphate acetyltransferase-acetate kinase pathway, acetyl-CoA => acetate (module M00579, complete in this genome)
1) Acetyl-CoA <=> Acetyl phosphate. Acetyl-CoA + Orthophosphate <=> CoA + Acetyl phosphate (R00230, EC 2.3.1.8). Catalysed by phosphate acetyltransferase: pta (MHP7448_0509).
2) Acetyl phosphate <=> Acetate. ATP + Acetate <=> ADP + Acetyl phosphate (R00315, EC 2.7.2.1). Catalysed by acetate kinase: ackA (MHP7448_0508).

Reductive pentose phosphate cycle (Calvin cycle) (module M00165, partly present)
1) CO2 + D-Ribulose 1,5-bisphosphate => 3-Phospho-D-glycerate. Reaction R00024.
2) 3-Phospho-D-glycerate <=> 3-Phospho-D-glyceroyl phosphate. Reaction R01512 (pgk), as in step 7 of module M00001.
3) 3-Phospho-D-glyceroyl phosphate <=> D-Glyceraldehyde 3-phosphate. Reaction R01061 (gap), as in step 6 of module M00001.
4) D-Glyceraldehyde 3-phosphate <=> Glycerone phosphate. Reaction R01015 (tpiA), as in step 5 of module M00001.
5) D-Glyceraldehyde 3-phosphate + Glycerone phosphate <=> D-Fructose 1,6-bisphosphate. Reaction R01068 (fba, fba-1), as in step 4 of module M00001.
6) D-Fructose 1,6-bisphosphate => D-Fructose 6-phosphate. Reaction R00762.
7) D-Fructose 6-phosphate + D-Glyceraldehyde 3-phosphate <=> D-Erythrose 4-phosphate + D-Xylulose 5-phosphate (R01067, EC 2.2.1.1). Catalysed by transketolase: tkt (MHP7448_0428).
8) D-Erythrose 4-phosphate + Glycerone phosphate => Sedoheptulose 1,7-bisphosphate. Sedoheptulose 1,7-bisphosphate <=> Glycerone phosphate + D-Erythrose 4-phosphate (R01829, EC 4.1.2.13). Catalysed by fructose-bisphosphate aldolase, class II: fba, fba-1.
9) From the product of step 7: D-Erythrose 4-phosphate + D-Fructose 6-phosphate <=> Sedoheptulose 7-phosphate + D-Glyceraldehyde 3-phosphate. Reaction R08575.
10) From the product of step 8: Sedoheptulose 1,7-bisphosphate => Sedoheptulose 7-phosphate. Reaction R01845.
11) Sedoheptulose 7-phosphate + D-Glyceraldehyde 3-phosphate <=> D-Ribose 5-phosphate + D-Xylulose 5-phosphate (R01641, EC 2.2.1.1). Catalysed by transketolase: tkt.
12) D-Ribose 5-phosphate <=> D-Ribulose 5-phosphate (R01056, EC 5.3.1.6). Catalysed by ribose 5-phosphate isomerase B: rpiB (MHP7448_0577).
13) From the product of step 11: D-Xylulose 5-phosphate <=> D-Ribulose 5-phosphate. Reaction R01529.
14) D-Ribulose 5-phosphate => D-Ribulose 1,5-bisphosphate. Reaction R01523.

Further reactions
* Glycine => L-Serine. 5,10-Methylenetetrahydrofolate + Glycine + H2O <=> Tetrahydrofolate + L-Serine (R00945, EC 2.1.2.1). Catalysed by glycine hydroxymethyltransferase: glyA (MHP7448_0224).
* Glycine => Ammonia. Glycine + Tetrahydrofolate + NAD+ <=> 5,10-Methylenetetrahydrofolate + Ammonia + CO2 + NADH + H+ (R01221, EC 1.4.1.27). Catalysed by dihydrolipoyl dehydrogenase: pdhD (MHP7448_0507), pdhD-1 (MHP7448_0571).
* 3-Oxopropanoate => Acetyl-CoA. 3-Oxopropanoate + CoA + NAD+ <=> Acetyl-CoA + CO2 + NADH + H+ (R00705, EC 1.2.1.18, 1.2.1.27). Catalysed by malonate-semialdehyde dehydrogenase (acetylating) / methylmalonate-semialdehyde dehydrogenase: MHP7448_0225.
* 3-Oxopropanoate => Acetyl-CoA. 3-Oxopropanoate + CoA + NADP+ <=> Acetyl-CoA + CO2 + NADPH + H+ (R00706, EC 1.2.1.18). Catalysed by malonate-semialdehyde dehydrogenase (acetylating) / methylmalonate-semialdehyde dehydrogenase: MHP7448_0225.
* Dihydrolipoylprotein => Lipoylprotein. Dihydrolipoylprotein + NAD+ <=> Lipoylprotein + NADH + H+ (R03815, EC 1.8.1.4). Catalysed by dihydrolipoyl dehydrogenase: pdhD, pdhD-1.
* D-Ribose 5-phosphate <=> 5-Phospho-alpha-D-ribose 1-diphosphate. ATP + D-Ribose 5-phosphate <=> AMP + 5-Phospho-alpha-D-ribose 1-diphosphate (R01049, EC 2.7.6.1). Catalysed by ribose-phosphate pyrophosphokinase: prsA (MHP7448_0654).
* Pyruvate => Acetyl-CoA. Pyruvate + CoA + NAD+ <=> Acetyl-CoA + CO2 + NADH + H+ (R00209, EC 1.2.1.104). Catalysed by pyruvate dehydrogenase E1 component subunit alpha: pdhA (MHP7448_0115); pyruvate dehydrogenase E1 component subunit beta: pdhB (MHP7448_0116); dihydrolipoyl dehydrogenase: pdhD, pdhD-1; pyruvate dehydrogenase E2 component (dihydrolipoyllysine-residue acetyltransferase): pdhC (MHP7448_0506).
* 2-Oxoglutarate => Succinyl-CoA. 2-Oxoglutarate + CoA + NAD+ <=> Succinyl-CoA + CO2 + NADH + H+ (R08549, EC 1.2.1.105). Catalysed by dihydrolipoyl dehydrogenase: pdhD, pdhD-1.
* alpha-D-Glucose 6-phosphate <=> beta-D-Fructose 6-phosphate (R02740, EC 5.3.1.9). Catalysed by glucose-6-phosphate isomerase: pgiB.

Modules complete in this genome
* Glycolysis, core module involving three-carbon compounds (M00002)
* PRPP biosynthesis, ribose-5P => PRPP (M00005)
* Glycolysis (Embden-Meyerhof pathway), glucose => pyruvate (M00001)
* Phosphate acetyltransferase-acetate kinase pathway, acetyl-CoA => acetate (M00579)
* Pyruvate oxidation, pyruvate => acetyl-CoA (M00307)
